One subsystem of reduced_model_S7 (LewisLabUCSD/iCHO3K), a genome-scale metabolic model of an organism or community that the file does not name: 23 reactions and 27 genes.

1. H4 phosphoethanolaminyl transferase, endoplasmic reticulum
   phosphatidylethanolamine + trimannosyl-glucosaminyl-acylphosphatidylinositol (h4) → Diacylglycerol + phosphoethanolaminyl-trimannosyl-glucosaminyl-acylphosphatidylinositol (h6)  (endoplasmic reticulum)
   Genes: Pigo and Pigf

2. H6' phosphoethanolaminyl transferase, endoplasmic reticulum
   phosphatidylethanolamine + phosphoethanolaminyl-trimannosyl-glucosaminyl-acylphosphatidylinositol (h6) → Diacylglycerol + (phosphoethanolaminyl-mannosyl),(phosphoethanolaminyl)-dimannosyl-glucosaminyl-acylphosphatidylinositol (h7)  (endoplasmic reticulum)
   Genes: Pigf

3. H7' phosphoethanolaminyl transferase, endoplasmic reticulum
   phosphatidylethanolamine + (phosphoethanolaminyl-mannosyl),(phosphoethanolaminyl)-dimannosyl-glucosaminyl-acylphosphatidylinositol (h7) → Diacylglycerol + {[pe-man-],[pe-]man},{pe-}man-glcn-acylpi  (endoplasmic reticulum)
   Genes: Pign

4. H8 transamidase, endoplasmic reticulum
   {[pe-man-],[pe-]man},{pe-}man-glcn-acylpi + glycophosphatidylinositol (gpi)-anchored protein precursor → {[(prot-pe-man),(pe)-man],[pe]}-man-glcn-acylpi + glycophosphatidylinositol (gpi) signal sequence (c-terminal peptide)  (endoplasmic reticulum)
   Genes: Pigu and Gpaa1 and Pigk and Pigs and Pigt

5. glycophosphatidylinositol (GPI) deacylase, endoplasmic reticulum
   h2o + {[(prot-pe-man),(pe)-man],[pe]}-man-glcn-acylpi → H+ + hexadecanoate (n-c16:0) + deacylated-glycophosphatidylinositol (gpi)-anchored protein  (endoplasmic reticulum)
   Genes: Pgap1

6. H6' phosphoethanolaminyl transferase, endoplasmic reticulum
   phosphatidylethanolamine + phosphoethanolaminyl-trimannosyl-glucosaminyl-acylphosphatidylinositol (h6) → Diacylglycerol + (phosphoethanolaminyl-dimannosyl),(phosphoethanolaminyl)-mannosyl-glucosaminyl-acylphosphatidylinositol (h7)  (endoplasmic reticulum)
   Genes: Pign

7. H7' transamidase, endoplasmic reticulum
   (phosphoethanolaminyl-dimannosyl),(phosphoethanolaminyl)-mannosyl-glucosaminyl-acylphosphatidylinositol (h7) + glycophosphatidylinositol (gpi)-anchored protein precursor → (phosphoethanolaminyl-dimannosyl),(phosphoethanolaminyl)-mannosyl-glucosaminyl-acylphosphatidylinositol + glycophosphatidylinositol (gpi) signal sequence (c-terminal peptide)  (endoplasmic reticulum)
   Genes: Pigu and Gpaa1 and Pigk and Pigs and Pigt

8. glycophosphatidylinositol (GPI) deacylase, endoplasmic reticulum
   h2o + (phosphoethanolaminyl-dimannosyl),(phosphoethanolaminyl)-mannosyl-glucosaminyl-acylphosphatidylinositol → H+ + hexadecanoate (n-c16:0) + deacylated-(phosphoethanolaminyl-dimannosyl),(phosphoethanolaminyl)-mannosyl-glucosaminyl-acylphosphatidylinositol  (endoplasmic reticulum)
   Genes: Pgap1

9. H7 phosphoethanolaminyl transferase, endoplasmic reticulum
   phosphatidylethanolamine + (phosphoethanolaminyl-dimannosyl),(phosphoethanolaminyl)-mannosyl-glucosaminyl-acylphosphatidylinositol (h7) → Diacylglycerol + {[pe-man-],[pe-]man},{pe-}man-glcn-acylpi  (endoplasmic reticulum)
   Genes: Pigf and Pigg

10. M4B transamidase, endoplasmic reticulum
   ({[(mannosyl),(phosphoethanolaminyl)]-dimannosyl},{phosphoethanolaminyl})-mannosyl-glucosaminyl-acylphosphatidylinositol (m4b) + glycophosphatidylinositol (gpi)-anchored protein precursor → glycophosphatidylinositol (gpi) signal sequence (c-terminal peptide) + ({[(mannosyl),(phosphoethanolaminyl)]-dimannosyl},{phosphoethanolaminyl})-mannosyl-glucosaminyl-acylphosphatidylinositol-protein (m4b)  (endoplasmic reticulum)
   Genes: Pigu and Gpaa1 and Pigk and Pigs and Pigt

11. phosphatidylinositol-3,5-bisphosphate 3-phosphatase
   h2o + 1-phosphatidyl-1d-myo-inositol 3,5-bisphosphate(5-) → phosphate + 1-phosphatidyl-1d-myo-inositol 5-phosphate(3-)  (cytosol)
   Genes: Mtmr3

12. phosphatidylinositol-3-phosphate 3-phosphatase
   h2o + 1-phosphatidyl-1d-myo-inositol 3-phosphate(3-) → phosphate + 1-phosphatidyl-1d-myo-inositol(1-)  (cytosol)
   Genes: Mtmr3

13. RE1441, EC 2.7.1.150
   atp c10h12n5o13p3 + 1-phosphatidyl-1d-myo-inositol(1-) → H+ + adp c10h12n5o10p2 + 1-phosphatidyl-1d-myo-inositol 5-phosphate(3-)  (endoplasmic reticulum)
   Genes: Pip4k2a or Pip4k2b or Pip4k2c

14. RE2972, EC 2.7.1.149
   atp c10h12n5o13p3 + 1-phosphatidyl-1d-myo-inositol 5-phosphate(3-) ⇌ H+ + adp c10h12n5o10p2 + phosphatidylinositol 4,5-bisphosphate  (endoplasmic reticulum)
   Genes: Pip4k2a or Pip4k2b or Pip4k2c

15. RE2973
   atp c10h12n5o13p3 + 1-phosphatidyl-1d-myo-inositol 5-phosphate(3-) ⇌ H+ + adp c10h12n5o10p2 + 1-phosphatidyl-1d-myo-inositol 3,5-bisphosphate(5-)  (nucleus)
   Genes: Pik3c2a or Pik3c2b or Pik3c2g

16. RE2974, EC 2.7.1.150
   atp c10h12n5o13p3 + 1-phosphatidyl-1d-myo-inositol 3-phosphate(3-) ⇌ H+ + adp c10h12n5o10p2 + 1-phosphatidyl-1d-myo-inositol 3,5-bisphosphate(5-)  (nucleus)

17. RE3273
   h2o + 1-phosphatidyl-1d-myo-inositol(1-) ⇌ H+ + phosphatidate(2-) + myo-inositol  (endoplasmic reticulum)
   Genes: Pld1 or Pld2

18. 1-Phosphatidylinositol-4-Phosphate 5-Kinase, EC 2.7.1.150
   atp c10h12n5o13p3 + 1-phosphatidyl-1d-myo-inositol(1-) → H+ + adp c10h12n5o10p2 + 1-phosphatidyl-1d-myo-inositol 5-phosphate(3-)  (Golgi apparatus)
   Genes: LOC100750926 or Pip5k1a or Pip5kl1 or Pip5k1c

19. RE2972, EC 2.7.1.149
   atp c10h12n5o13p3 + 1-phosphatidyl-1d-myo-inositol 5-phosphate(3-) ⇌ H+ + phosphatidylinositol 4,5-bisphosphate + adp c10h12n5o10p2  (Golgi apparatus)
   Genes: Pi4ka or Pi4kb

20. RE1447, EC 3.1.3.66, 3.1.3.78
   h2o + phosphatidylinositol 4,5-bisphosphate ⇌ phosphate + 1-phosphatidyl-1d-myo-inositol 5-phosphate(3-)  (mitochondrion)
   Genes: Oxsm

21. RE2972, EC 2.7.1.149
   atp c10h12n5o13p3 + 1-phosphatidyl-1d-myo-inositol 5-phosphate(3-) → H+ + adp c10h12n5o10p2 + phosphatidylinositol 4,5-bisphosphate  (mitochondrion)
   Genes: Pi4ka or Pi4kb

22. RE1957
   atp c10h12n5o13p3 + 1-phosphatidyl-1d-myo-inositol 3,5-bisphosphate(5-) → H+ + adp c10h12n5o10p2 + 1-phosphatidyl-1d-myo-inositol 3,4,5-trisphosphate(7-)  (endoplasmic reticulum)
   Genes: Pip4k2a or Pip4k2b or Pip4k2c

23. RE3268
   h2o + 1-phosphatidyl-1d-myo-inositol 3,4,5-trisphosphate(7-) ⇌ phosphate + 1-phosphatidyl-1d-myo-inositol 3,5-bisphosphate(5-)  (endoplasmic reticulum)
   Genes: LOC100753123

Subsystem: PHOSPHATIDYLINOSITOL PHOSPHATE METABOLISM